AGORA2 Streptococcus agalactiae FSL S3 001: Aminosugar metabolism
Organism: Streptococcus agalactiae FSL S3 001
19 reactions and 27 genes.

- N,N-diacetylchitobiose + H2O ⇌ 2 N-acetyl-D-glucosamine in the cytosol. Hexosaminidase (EC 3.2.1.52), encoded by SAG0047_RS120425. MetaNetX MNXR5635.
- N-acetyl-D-glucosamine + ATP → N-acetyl-D-glucosamine 6-phosphate(2-) + ADP + H+ in the cytosol. N-Acetylglucosamine Kinase (EC 2.7.1.59), no gene assigned. Rhea 17420; KEGG R01201; MetaNetX MNXR95249.
- N-acetyl-D-glucosamine 6-phosphate(2-) ⇌ N-Acetyl-D-glucosamine 1-phosphate in the cytosol. Phosphoacetylglucosamine Mutase (EC 5.4.2.3), encoded by WP_017644860.1_A or WP_017644860.1_B or SAG0047_RS110765 or SAG0047_RS112305. MetaNetX MNXR95250.
- N-Acetyl-D-glucosamine 1-phosphate + H+ + UTP → Diphosphate + UDP-N-acetyl-alpha-D-glucosamine(2-) in the cytosol. UDP-N-Acetylglucosamine Diphosphorylase (EC 2.7.7.23), encoded by 1154805.3.1004_5_4.peg. MetaNetX MNXR105033.
- UDP-N-acetyl-alpha-D-glucosamine(2-) ⇌ UDP-N-acetyl-D-mannosamine in the cytosol. UDP-N-acetylglucosamine 2-epimerase (EC 5.1.3.14), encoded by SAG0047_RS110875 or WP_000717639.1. MetaNetX MNXR55976.
- UDP-N-acetyl-D-mannosamine + Undecaprenyl diphospho N-acetyl-glucosamine ⇌ N-Acetyl-beta-D-mannosaminyl-1,4-N-acetyl-D- glucosaminyldiphosphoundecaprenol + H+ + UDP in the cytosol. beta-1,4-N-acetylmannosaminyltransferase (EC 2.4.1.187), no gene assigned. MetaNetX MNXR71097.
- H2O + UDP-N-acetyl-alpha-D-glucosamine(2-) ⇌ N-acetyl-D-mannosamine + H+ + UDP in the cytosol. UDP-N-acetyl-D-glucosamine 2-epimerase (Hydrolysis) (EC 3.2.1.183, 5.1.3.14, 5.1.3.7), encoded by SAG0047_RS110875 or WP_000717639.1. KEGG R00414; MetaNetX MNXR105025.
- N-acetyl-D-mannosamine + H2O + Phosphoenolpyruvate → N-acetylneuraminate + phosphate in the cytosol. N-acetylneuraminate synthase (EC 2.5.1.56, 4.1.3.19), encoded by (WP_000262516.1 or SAG0047_RS110870) or WP_000578149.1. MetaNetX MNXR26433.
- N-acetylneuraminate → N-acetyl-D-mannosamine + Pyruvate in the cytosol. N-Acetylneuraminate lyase (EC 4.1.3.3), encoded by (SAG0047_RS118130 or WP_000654092.1) or (WP_000654092.1 or SAG0047_RS118130). Rhea 23299; KEGG R01811; MetaNetX MNXR95296.
- N-acetyl-D-mannosamine + ATP → N-acetyl-D-mannosamine 6-phosphate(2-) + ADP + H+ in the cytosol. N-Acetyl-D-Mannosamine Kinase (EC 2.7.1.60), encoded by SAG0047_RS118135. Rhea 25256; KEGG R02705; MetaNetX MNXR95805.
- N-acetyl-D-mannosamine 6-phosphate(2-) + H2O + Phosphoenolpyruvate → N-Acetylneuraminate 9-phosphate + phosphate in the cytosol. N-Acetylneuraminate 9-Phosphate Pyruvate-Lyase (Pyruvate-Phosphorylating) (EC 2.5.1.57), encoded by WP_000578149.1. MetaNetX MNXR95288.
- N-acetyl-D-mannosamine 6-phosphate(2-) ⇌ N-acetyl-D-glucosamine 6-phosphate(2-) in the cytosol. N-acetylmannosamine 6-phosphate epimerase (EC 5.1.3.9), encoded by WP_001120330.1 or SAG0047_RS118100. MetaNetX MNXR81674.
- N-acetyl-D-glucosamine 6-phosphate(2-) + H2O → Acetate + D-Glucosamine 6-phosphate in the cytosol. N-Acetylglucosamine-6-Phosphate Deacetylase (EC 3.5.1.25), encoded by nagA or SAG0047_RS112570. Rhea 22939; KEGG R02059; MetaNetX MNXR95528.
- D-Glucosamine 6-phosphate + H2O → D-Fructose 6-phosphate + Ammonium in the cytosol. Glucosamine-6-Phosphate Deaminase (EC 3.5.99.6), encoded by SAG0047_RS119965 or WP_001263956.1. Rhea 12175; KEGG R00765; MetaNetX MNXR99905.
- D-Fructose 6-phosphate + L-glutamine → D-Glucosamine 6-phosphate + L-glutamate in the cytosol. Glutamine-Fructose-6-Phosphate Transaminase (EC 2.6.1.16), encoded by 1154805.3.375.peg. MetaNetX MNXR100107.
- N-acetylneuraminate + CTP → CMP-N-acetyl-beta-neuraminate(2-) + Diphosphate in the cytosol. CMP Sialic Acid Synthase (EC 2.7.7.43), encoded by SAG0047_RS110885. MetaNetX MNXR68555.
- UDP-N-acetyl-alpha-D-glucosamine(2-) ⇌ UDP-N-acetyl-D-galactosamine(2-) in the cytosol. UDP-N-Acetylglucosamine 4-Epimerase (EC 5.1.3.7), encoded by SAG0047_RS114285. MetaNetX MNXR55978.
- Phosphoenolpyruvate + UDP-N-acetyl-alpha-D-glucosamine(2-) ⇌ phosphate + UDP-N-acetyl-3-O-(1-carboxyvinyl)-D-glucosamine in the cytosol. UDP-N-acetylglucosamine 1-carboxyvinyltransferase (EC 2.5.1.7), encoded by SAG0047_RS119650 or SAG0047_RS119760 or murA or WP_001226242.1. MetaNetX MNXR55980.
- UDP-glucosamine ⇌ UDP-galactosamine in the cytosol. UDPglucosamine 4-epimerase, encoded by SAG0047_RS114285.

Genes: WP_017644860.1_A, WP_017644860.1_B, SAG0047_RS110765, SAG0047_RS112305, WP_000578149.1, WP_000262516.1, SAG0047_RS110870, SAG0047_RS118130, WP_000654092.1, nagA, SAG0047_RS112570, SAG0047_RS120425, WP_001120330.1, SAG0047_RS118100, SAG0047_RS118135, SAG0047_RS110885, SAG0047_RS114285, SAG0047_RS119965, WP_001263956.1, 1154805.3.375.peg, SAG0047_RS110875, WP_000717639.1, SAG0047_RS119650, SAG0047_RS119760, murA, WP_001226242.1, 1154805.3.1004_5_4.peg